One subsystem of AGORA2 Bacillus cereus HuA2 3, a genome-scale metabolic model of Bacillus cereus HuA2 3, version 2.01: 23 reactions and 36 genes.

1. Deoxyribokinase, EC 2.7.1.15
   ATP + 2-deoxy-D-ribose → 2-deoxy-D-ribose 5-phosphate(2-) + ADP + proton  (cytosol)
   Genes: WP_001132875.1 or IG5_RS05860

2. 2-Deoxy-D-ribose-5-phosphate acetaldehyde-lyase, EC 4.1.2.4
   2-deoxy-D-ribose 5-phosphate(2-) ⇌ Acetaldehyde + Glyceraldehyde 3-phosphate  (cytosol)
   Genes: IG5_RS13330

3. Transaldolase, EC 2.2.1.2
   Glyceraldehyde 3-phosphate + Sedoheptulose 7-phosphate ⇌ D-Erythrose 4-phosphate + D-Fructose 6-phosphate  (cytosol)
   Genes: 1053202.3.1143_41.peg or 1053202.3.4210_41.peg

4. Sedoheptulose 1,7-bisphosphate D-glyceraldehyde-3-phosphate-lyase, EC 4.1.2.13
   Sedoheptulose 1,7-bisphosphate ⇌ Dihydroxyacetone phosphate + D-Erythrose 4-phosphate  (cytosol)
   Genes: IG5_RS01990

5. Transketolase, EC 2.2.1.1
   D-Erythrose 4-phosphate + D-xylulose 5-phosphate(2-) ⇌ D-Fructose 6-phosphate + Glyceraldehyde 3-phosphate  (cytosol)
   Genes: 1053202.3.4212_42.peg or 1053202.3.4499_42.peg

6. D-xylulose-5-phosphate:thiamin diphosphate glycolaldehydetransferase
   proton + Thiamine diphosphate + D-xylulose 5-phosphate(2-) ⇌ alpha,beta-Dihydroxyethyl-ThDP + Glyceraldehyde 3-phosphate  (cytosol)
   Genes: WP_000366442.1

7. Transketolase, EC 2.2.1.1
   alpha-D-Ribose 5-phosphate + D-xylulose 5-phosphate(2-) ⇌ Glyceraldehyde 3-phosphate + Sedoheptulose 7-phosphate  (cytosol)
   Genes: 1053202.3.4212_42.peg or 1053202.3.4499_42.peg

8. ATPSedoheptulose 7-phosphate 1-phosphotransferase, EC 2.7.1.11
   ATP + Sedoheptulose 7-phosphate → ADP + proton + Sedoheptulose 1,7-bisphosphate  (cytosol)
   Genes: IG5_RS27085 or (IG5_RS02830 or IG5_RS02835 or WP_000148219.1)

9. 2-Deoxy-D-Ribose 1-Phosphate 1, 5-Phosphomutase Ec:5.4.2.7
   2-Deoxy-D-ribose 1-phosphate ⇌ 2-deoxy-D-ribose 5-phosphate(2-)  (cytosol)
   Genes: (IG5_RS24580 or WP_001046074.1) or (IG5_RS15545 or WP_000902144.1)

10. beta-D-Glucose-6-phosphateNADP+ 1-oxoreductase, EC 1.1.1.49
   beta-D-glucose 6-phosphate + Nicotinamide adenine dinucleotide phosphate ⇌ 6-phospho-D-glucono-1,5-lactone + proton + Nicotinamide adenine dinucleotide phosphate - reduced  (cytosol)
   Genes: 1053202.3.4213_46.peg

11. 6-Phosphogluconolactonase, EC 3.1.1.31
   6-phospho-D-glucono-1,5-lactone + Water → 6-Phospho-D-gluconate + proton  (cytosol)
   Genes: 1053202.3.4206_32.peg

12. Phosphogluconate Dehydrogenase, EC 1.1.1.351, 1.1.1.44
   6-Phospho-D-gluconate + Nicotinamide adenine dinucleotide phosphate → Carbon dioxide + Nicotinamide adenine dinucleotide phosphate - reduced + D-ribulose 5-phosphate(2-)  (cytosol)
   Genes: 1053202.3.3114_18.peg or 1053202.3.4211_18.peg

13. Ribulose 5-Phosphate 3-Epimerase, EC 5.1.3.1
   D-ribulose 5-phosphate(2-) ⇌ D-xylulose 5-phosphate(2-)  (cytosol)
   Genes: (WP_000589965.1 or IG5_RS23405) or (WP_000869430.1 or IG5_RS10360)

14. Ribose-5-Phosphate Isomerase, EC 5.3.1.6
   alpha-D-Ribose 5-phosphate ⇌ D-ribulose 5-phosphate(2-)  (cytosol)
   Genes: 1053202.3.3623_39.peg or 1053202.3.393_40.peg

15. glucose 6-phosphate dehydrogenase
   D-Glucose 6-phosphate + Nicotinamide adenine dinucleotide phosphate → 6-phospho-D-glucono-1,5-lactone + proton + Nicotinamide adenine dinucleotide phosphate - reduced  (cytosol)
   Genes: 1053202.3.4213_46.peg

16. beta-D-Glucose:NAD+ 1-oxoreductase, EC 1.1.1.47
   beta D-glucose + Nicotinamide adenine dinucleotide ⇌ Gluconolactone + proton + Nicotinamide adenine dinucleotide - reduced  (cytosol)
   Genes: 1053202.3.4910_16.peg or 1053202.3.5642_16.peg

17. D-Glucono-1,5-lactone lactonohydrolase, EC 3.1.1.17
   Gluconolactone + Water ⇌ D-gluconate + proton  (cytosol)
   Genes: IG5_RS16845

18. gluconokinase, EC 2.7.1.12
   ATP + D-gluconate → 6-Phospho-D-gluconate + ADP + proton  (cytosol)
   Genes: (IG5_RS15405 or IG5_RS20645) or (IG5_RS15405 or IG5_RS20645)

19. beta-D-Glucose:NADP+ 1-oxoreductase, EC 1.1.1.47
   beta D-glucose + Nicotinamide adenine dinucleotide phosphate ⇌ Gluconolactone + proton + Nicotinamide adenine dinucleotide phosphate - reduced  (cytosol)
   Genes: 1053202.3.4910_16.peg or 1053202.3.5642_16.peg

20. Phosphopentomutase, EC 5.4.2.-, 5.4.2.2, 5.4.2.7
   alpha-D-Ribose 1-phosphate ⇌ alpha-D-Ribose 5-phosphate  (cytosol)
   Genes: (WP_001046074.1 or IG5_RS24580) or (WP_000902144.1 or IG5_RS15545)

21. Phosphoribosylpyrophosphate Synthetase, EC 2.7.6.1
   ATP + alpha-D-Ribose 5-phosphate ⇌ AMP + proton + 5-Phospho-alpha-D-ribose 1-diphosphate  (cytosol)
   Genes: IG5_RS02995 or WP_000107420.1

22. Ribokinase, EC 2.7.1.15
   ATP + D-ribose → ADP + proton + alpha-D-Ribose 5-phosphate  (cytosol)
   Genes: IG5_RS05860 or WP_001132875.1

23. D-Ribulokinase, EC 2.7.1.47
   ATP + D-ribulose → ADP + proton + D-ribulose 5-phosphate(2-)  (cytosol)
   Genes: WP_001056099.1 or IG5_RS04655

Genes: WP_001132875.1, IG5_RS05860, IG5_RS13330, IG5_RS01990, IG5_RS16845, 1053202.3.4213_46.peg, 1053202.3.3114_18.peg, 1053202.3.4211_18.peg, IG5_RS15405, IG5_RS20645, 1053202.3.4910_16.peg, 1053202.3.5642_16.peg, IG5_RS27085, IG5_RS02830, IG5_RS02835, WP_000148219.1, 1053202.3.4206_32.peg, WP_001046074.1, IG5_RS24580, WP_000902144.1, IG5_RS15545, IG5_RS02995, WP_000107420.1, WP_001056099.1, IG5_RS04655, WP_000589965.1, IG5_RS23405, WP_000869430.1, IG5_RS10360, 1053202.3.3623_39.peg, 1053202.3.393_40.peg, 1053202.3.1143_41.peg, 1053202.3.4210_41.peg, WP_000366442.1, 1053202.3.4212_42.peg, 1053202.3.4499_42.peg

Subsystem: Pentose phosphate pathway